Pathway: Biosynthesis of siderophore group nonribosomal peptides - Brucella suis bv. 2 Bs143CITA
KEGG pathway bsui01053
Organism: Brucella suis bv. 2 Bs143CITA (Prokaryotes > Bacteria > Alphaproteobacteria > Brucella)
The steps and any description are KEGG's general ones. This genome's genes are matched to them by orthology.
Class: Metabolism > Metabolism of terpenoids and polyketides

[Reactions]
* Chorismate <=> Isochorismate (R01717, EC 5.4.4.2). Catalysed by isochorismate synthase: BSSP1_II1418.
* Isochorismate => (2S,3S)-2,3-Dihydro-2,3-dihydroxybenzoate. Isochorismate + H2O <=> (2S,3S)-2,3-Dihydro-2,3-dihydroxybenzoate + Pyruvate (R03037, EC 3.3.2.1). Catalysed by bifunctional isochorismate lyase / aryl carrier protein: BSSP1_II1415, BSSP1_II1416.
* (2S,3S)-2,3-Dihydro-2,3-dihydroxybenzoate => 2,3-Dihydroxybenzoate. (2S,3S)-2,3-Dihydro-2,3-dihydroxybenzoate + NAD+ <=> 2,3-Dihydroxybenzoate + NADH + H+ (R01505, EC 1.3.1.28). Catalysed by 2,3-dihydro-2,3-dihydroxybenzoate dehydrogenase: BSSP1_II1414.
* 2,3-Dihydroxybenzoate => Enterochelin. 6 ATP + 3 2,3-Dihydroxybenzoate + 3 L-Serine <=> Enterochelin + 6 AMP + 6 Diphosphate (R07644, EC 6.3.2.14). Catalysed by bifunctional isochorismate lyase / aryl carrier protein: BSSP1_II1415, BSSP1_II1416; enterobactin synthetase component D / holo-[acyl-carrier protein] synthase: BSSP1_II1413; 2,3-dihydroxybenzoate---[aryl-carrier protein] ligase: BSSP1_II1417; L-serine---[L-seryl-carrier protein] ligase: BSSP1_II1419.

[Compounds on the reference map, across all species]
Citrate; 2,3-Dihydroxybenzoate; 3,4-Dihydroxybenzoate; Chorismate; Spermidine; Salicylate; Isochorismate; 3-Dehydroshikimate; (2S,3S)-2,3-Dihydro-2,3-dihydroxybenzoate; Enterochelin; Vibriobactin; Pyochelin; Yersiniabactin; Mycobactin S; Corynebactin; Myxochelin A; Myxochelin B; 3,4-Dihydroxybenzoyl-[aryl-carrier protein]; (3,4-Dihydroxybenzoyl)adenylate; N-Citryl-spermidine; N1-(3,4-Dihydroxybenzoyl)-N8-citryl spermidine; N8,N'8-Citryl-bis(spermidine); N1-(3,4-Dihydroxybenzoyl)-N8,N'8-citryl-bis(spermidine); Petrobactin

[Related pathways]
* Phenylalanine, tyrosine and tryptophan biosynthesis
